EMBL GEMs Fusobacterium nucleatum subsp animalis 7 1: Cofactor and Prosthetic Group Biosynthesis
Organism: Fusobacterium nucleatum subsp animalis 7 1
87 reactions and 62 genes.
The model file names no subsystems; reactions are grouped by the subsystem or pathway that their identifiers have in BiGG, VMH, KEGG or MetaCyc, so a group may be only a fragment of its pathway.

reaction | equation | compartment | EC | gene rule | PMID
4-amino-4-deoxychorismate synthase | Chorismate + L-Glutamine -> 4-amino-4-deoxychorismate + L-Glutamate | cytosol | 2.6.1.85 | WP_008702829.1 and WP_008702831.1 | -
4-aminobenzoate synthase | 4-amino-4-deoxychorismate -> 4-Aminobenzoate + H+ + Pyruvate | cytosol | 4.1.3.38 | WP_005910472.1 or WP_008702833.1 | -
1-deoxy-D-xylulose 5-phosphate synthase | Glyceraldehyde 3-phosphate + H+ + Pyruvate -> CO2 + 1-deoxy-D-xylulose 5-phosphate | cytosol | 2.2.1.7 | WP_008700174.1 or WP_008702096.1 | -
1-deoxy-D-xylulose reductoisomerase | 1-deoxy-D-xylulose 5-phosphate + H+ + NADPH -> 2-C-methyl-D-erythritol 4-phosphate + NADP+ | cytosol | 1.1.1.267 | WP_008700037.1 | -
2-C-methyl-D-erythritol 4-phosphate cytidylyltransferase | 2-C-methyl-D-erythritol 4-phosphate + CTP + H+ -> 4-(cytidine 5'-diphospho)-2-C-methyl-D-erythritol + Diphosphate | cytosol | 2.7.7.60 | WP_008701932.1 | -
4-(cytidine 5'-diphospho)-2-C-methyl-D-erythritol kinase | 4-(cytidine 5'-diphospho)-2-C-methyl-D-erythritol + ATP -> 2-phospho-4-(cytidine 5'-diphospho)-2-C-methyl-D-erythritol + ADP + H+ | cytosol | 2.7.1.148 | WP_008702648.1 | -
2-C-methyl-D-erythritol 2,4-cyclodiphosphate synthase | 2-phospho-4-(cytidine 5'-diphospho)-2-C-methyl-D-erythritol -> 2-C-methyl-D-erythritol 2,4-cyclodiphosphate + CMP | cytosol | 4.6.1.12 | - | -
2C-methyl-D-erythritol 2,4 cyclodiphosphate dehydratase | 2-C-methyl-D-erythritol 2,4-cyclodiphosphate + NADH -> 1-hydroxy-2-methyl-2-(E)-butenyl 4-diphosphate + H2O + NAD+ | cytosol | - | WP_005906443.1 or WP_008701174.1 | -
1-hydroxy-2-methyl-2-(E)-butenyl 4-diphosphate reductase (dmpp) | H+ + 1-hydroxy-2-methyl-2-(E)-butenyl 4-diphosphate + NADH -> Dimethylallyl diphosphate + H2O + NAD+ | cytosol | 1.17.1.2 | WP_008701682.1 | -
Dimethylallyltranstransferase | Dimethylallyl diphosphate + Isopentenyl diphosphate -> Geranyl diphosphate + Diphosphate | cytosol | 2.5.1.1 | WP_008700031.1 | -
Geranyltranstransferase | Geranyl diphosphate + Isopentenyl diphosphate -> Farnesyl diphosphate + Diphosphate | cytosol | 2.5.1.10 | WP_008700031.1 | -
Octaprenyl pyrophosphate synthase | Farnesyl diphosphate + 5 Isopentenyl diphosphate -> All-trans-Octaprenyl diphosphate + 5 Diphosphate | cytosol | 2.5.1.90 | - | -
1,4-dihydroxy-2-naphthoate octaprenyltransferase | 1,4-Dihydroxy-2-naphthoate + All-trans-Octaprenyl diphosphate -> 2-Demethylmenaquinone 8 + CO2 + H+ + Diphosphate | cytosol | - | WP_008701962.1 | -
Undecaprenyl diphosphate synthase | Farnesyl diphosphate + 8 Isopentenyl diphosphate -> 8 Diphosphate + Undecaprenyl diphosphate | cytosol | 2.5.1, 2.5.1.31, 2.5.1. | WP_008700033.1 | -
1-hydroxy-2-methyl-2-(E)-butenyl 4-diphosphate reductase (ipdp) | H+ + 1-hydroxy-2-methyl-2-(E)-butenyl 4-diphosphate + NADH -> H2O + Isopentenyl diphosphate + NAD+ | cytosol | 1.17.1.2 | WP_008701682.1 | -
Pyridoxine 5'-phosphate synthase | 1-deoxy-D-xylulose 5-phosphate + NAD+ + O-Phospho-4-hydroxy-L-threonine -> CO2 + H+ + 2 H2O + NADH + Pyridoxine 5'-phosphate + Phosphate | cytosol | - | WP_008702377.1 | -
Pyridoxine 5-phosphate phosphatase | H2O + Pyridoxine 5'-phosphate -> Phosphate + Pyridoxine | cytosol | 3.1.3.74 | WP_008700131.1 or WP_008702561.1 | -
Thiazole phosphate synthesis | ATP + Dehydroglycine + 1-deoxy-D-xylulose 5-phosphate + H+ + IscS with bound sulfur + NADPH -> 4-Methyl-5-(2-phosphoethyl)-thiazole + AMP + CO2 + 2 H2O + IscS sulfur acceptor protein + NADP+ + Diphosphate | cytosol | - | - | -
Thiamine-phosphate diphosphorylase | 2-Methyl-4-amino-5-hydroxymethylpyrimidine diphosphate + 4-Methyl-5-(2-phosphoethyl)-thiazole + H+ -> Diphosphate + Thiamin monophosphate | cytosol | 2.5.1.3 | WP_008702797.1 or WP_008702811.1 | -
Thiamine-phosphate kinase | ATP + Thiamin monophosphate -> ADP + Thiamine diphosphate | cytosol | 2.7.4.16 | - | -
Acidphosphatase | 2 H2O + Thiamine diphosphate -> H+ + 2 Phosphate + Thiamin | cytosol | 3.1.3.2 | - | -
ISC Cysteine desulfuration | L-Cysteine + IscS sulfur acceptor protein -> L-Alanine + IscS with bound sulfur | cytosol | - | WP_008702739.1 | -
ISC [2Fe-2S] regeneration | [2Fe-1S] desulfurated iron-sulfur cluster + IscS with bound sulfur + IscU scaffold protein -> 4 H+ + IscS sulfur acceptor protein + IscU with bound [2Fe-2S] cluster | cytosol | - | WP_005910263.1 and WP_008702739.1 | -
ISC [2Fe-2S] Transfer | 4 H+ + IscU with bound [2Fe-2S] cluster -> [2Fe-2S] iron-sulfur cluster + IscU scaffold protein | cytosol | - | WP_005910263.1 and WP_008702739.1 | -
Biotin synthase | [2Fe-2S] iron-sulfur cluster + S-Adenosyl-L-methionine + Dethiobiotin -> [2Fe-1S] desulfurated iron-sulfur cluster + Biotin + 5'-Deoxyadenosine + H+ + L-Methionine | cytosol | - | - | -
Biotin synthase | Dethiobiotin + 2 Sulfur <-> Biotin + Hydrogen sulfide | cytosol | 2.8.1.6 | - | -
5'-deoxyadenosine nuclosidase | 5'-Deoxyadenosine + H2O -> 5'-deoxyribose + Adenine | cytosol | - | WP_016361324.1 | -
Dihydrofolate synthase | ATP + Dihydropteroate + L-Glutamate -> ADP + 7,8-Dihydrofolate + H+ + Phosphate | cytosol | 6.3.2.17 | WP_008700423.1 | -
Dihydrofolate reductase | 7,8-Dihydrofolate + H+ + NADPH <-> NADP+ + 5,6,7,8-Tetrahydrofolate | cytosol | 1.5.1.3 | WP_008701524.1 | -
Glutamyl-tRNA synthetase | ATP + L-Glutamate + TRNA (Glu) -> AMP + L-Glutamyl-tRNA(Glu) + Diphosphate | cytosol | 6.1.1.24 | WP_008702121.1 | -
Glutamyl-tRNA reductase | L-Glutamyl-tRNA(Glu) + H+ + NADPH -> L-Glutamate 1-semialdehyde + NADP+ + TRNA (Glu) | cytosol | 1.2.1.70 | WP_008700715.1 | -
Glutamate-1-semialdehyde aminotransferase | L-Glutamate 1-semialdehyde <-> 5-Amino-4-oxopentanoate | cytosol | 5.4.3.8 | WP_008701118.1 | -
Porphobilinogen synthase | 2 5-Amino-4-oxopentanoate -> H+ + 2 H2O + Porphobilinogen | cytosol | 4.2.1.24 | WP_005911100.1 | -
Hydroxymethylbilane synthase | H2O + 4 Porphobilinogen -> Hydroxymethylbilane + 4 Ammonium | cytosol | 4.3.1.8 | WP_008700713.1 | -
Uroporphyrinogen-III synthase | Hydroxymethylbilane -> H2O + Uroporphyrinogen III | cytosol | 4.2.1.75 | WP_008700711.1 | -
Uroporphyrinogen methyltransferase | 2 S-Adenosyl-L-methionine + Uroporphyrinogen III -> 2 S-Adenosyl-L-homocysteine + Dihydrosirohydrochlorin + H+ | cytosol | 2.1.1.107 | WP_008700711.1 | -
Sirohydrochlorin dehydrogenase (NAD) | Dihydrosirohydrochlorin + NAD+ -> H+ + NADH + Sirohydrochlorin | cytosol | 1.3.1.76 | WP_008701119.1 | -
Sirohydrochlorin ferrochelatase | Fe2+ + Sirohydrochlorin -> 3 H+ + Siroheme | cytosol | 4.99.1.4 | WP_008701119.1 | -
Uroporphyrinogen decarboxylase (uroporphyrinogen III) | 4 H+ + Uroporphyrinogen III -> 4 CO2 + Coproporphyrinogen III | cytosol | 4.1.1.37 | - | -
Coproporphyrinogen oxidase (O2 required) | Coproporphyrinogen III + 2 H+ + O2 -> 2 CO2 + 2 H2O + Protoporphyrinogen IX | cytosol | 1.3.3.3 | WP_008700344.1 or WP_008701090.1 or WP_008702288.1 | -
Protoporphyrinogen oxidase (aerobic) | 1.5 O2 + Protoporphyrinogen IX -> 3 H2O + Protoporphyrin | cytosol | 1.3.3.4 | WP_016361376.1 | -
Ferrochelatase | Fe2+ + Protoporphyrin -> 2 H+ + Protoheme | cytosol | 4.99.1.1 | - | -
Oxygen Independent coproporphyrinogen-III oxidase | 2 S-Adenosyl-L-methionine + Coproporphyrinogen III -> 2 CO2 + 2 5'-Deoxyadenosine + 2 L-Methionine + Protoporphyrinogen IX | cytosol | 1.3.99.22 | WP_008700344.1 | -
O-Phospho-4-hydroxy-L-threonine:2-oxoglutarate aminotransferase | L-Glutamate + 2-Oxo-3-hydroxy-4-phosphobutanoate <-> 2-Oxoglutarate + O-Phospho-4-hydroxy-L-threonine | cytosol | 2.6.1.52 | - | -
4-amino-2-methyl-5-phosphomethylpyrimidine synthetase | 5-amino-1-(5-phospho-D-ribosyl)imidazole + H2O + NAD+ -> 4-Amino-2-methyl-5-phosphomethylpyrimidine + 2 Formate + 3 H+ + NADH | cytosol | - | WP_008702799.1 | -
Phosphomethylpyrimidine kinase | 4-Amino-2-methyl-5-phosphomethylpyrimidine + ATP -> 2-Methyl-4-amino-5-hydroxymethylpyrimidine diphosphate + ADP | cytosol | 2.7.4.7 | WP_032843254.1 | -
L-aspartate oxidase | L-Aspartate + Fumarate -> H+ + Iminoaspartate + Succinate | cytosol | 1.5.99 | - | -
Quinolinate synthase | Dihydroxyacetone phosphate + Iminoaspartate -> 2 H2O + Phosphate + Quinolinate | cytosol | 2.5.1.72 | WP_008702666.1 | -
Nicotinate-nucleotide diphosphorylase (carboxylating) | 2 H+ + 5-Phospho-alpha-D-ribose 1-diphosphate + Quinolinate -> CO2 + Nicotinate D-ribonucleotide + Diphosphate | cytosol | 2.4.2.19 | WP_008702664.1 | -
Biotin synthase | S-Adenosyl-L-methionine + Dethiobiotin + Sulfur -> Biotin + 5'-Deoxyadenosine + H+ + L-Methionine | cytosol | 2.8.1.6 | WP_008700443.1 | -
3,4-Dihydroxy-2-butanone-4-phosphate synthase | D-Ribulose 5-phosphate -> 3,4-dihydroxy-2-butanone 4-phosphate + Formate + H+ | cytosol | 4.1.99.12 | WP_008702023.1 | -
Riboflavin synthase | 4-(1-D-Ribitylamino)-5-aminouracil + 3,4-dihydroxy-2-butanone 4-phosphate -> 6,7-Dimethyl-8-(1-D-ribityl)lumazine + 2 H2O + Phosphate | cytosol | 2.5.1.78 | WP_005905385.1 or (WP_005905385.1 and WP_008702025.1) | -
Riboflavin synthase | 2 6,7-Dimethyl-8-(1-D-ribityl)lumazine -> 4-(1-D-Ribitylamino)-5-aminouracil + Riboflavin | cytosol | 2.5.1.9 | WP_005905385.1 or (WP_005905385.1 and WP_008702025.1) | -
Riboflavin kinase | ATP + Riboflavin -> ADP + FMN + H+ | cytosol | 2.7.1.26 | WP_008700218.1 | -
FMN adenylyltransferase | ATP + FMN + H+ -> FAD + Diphosphate | cytosol | 2.7.7.2 | WP_008700218.1 | -
FMN reductase | FMN + H+ + NADH -> Reduced FMN + NAD+ | cytosol | 1.5.1.42 | WP_008700228.1 | -
Erythrose 4-phosphate dehydrogenase | D-Erythrose 4-phosphate + H2O + NAD+ <-> 4-Phospho-D-erythronate + 2 H+ + NADH | cytosol | 1.2.1.72 | - | -
Erythronate 4-phosphate (4per) dehydrogenase | 4-Phospho-D-erythronate + NAD+ <-> H+ + NADH + 2-Oxo-3-hydroxy-4-phosphobutanoate | cytosol | 1.1.1.290 | - | -
GDP diphosphokinase | ATP + GDP -> AMP + H+ + Guanosine 3',5'-bis(diphosphate) | cytosol | 2.7.6.5 | WP_005910680.1 | -
Guanosine-3',5'-bis(diphosphate) 3'-diphosphatase | H2O + Guanosine 3',5'-bis(diphosphate) -> GDP + Diphosphate | cytosol | 3.1.7.2 | - | -
Glutathione oxidoreductase | Oxidized glutathione + H+ + NADPH <-> 2 Reduced glutathione + NADP+ | cytosol | 1.8.1.7 | - | -
GTP cyclohydrolase I | GTP + H2O -> 2-Amino-4-hydroxy-6-(erythro-1,2,3-trihydroxypropyl)dihydropteridine triphosphate + Formate + H+ | cytosol | 3.5.4.16 | WP_005910247.1 | -
Dihydroneopterin triphosphate pyrophosphatase | 2-Amino-4-hydroxy-6-(erythro-1,2,3-trihydroxypropyl)dihydropteridine triphosphate + H2O -> Dihydroneopterin monophosphate + H+ + Diphosphate | cytosol | 3.6.1.67 | WP_008701071.1 or WP_008701668.1 | -
Dihydroneopterin monophosphate dephosphorylase | Dihydroneopterin monophosphate + H2O -> Dihydroneopterin + Phosphate | cytosol | 3.6.1.- | WP_008701071.1 or WP_008701968.1 | -
GTP cyclohydrolase II (25drapp) | GTP + 3 H2O -> 2,5-Diamino-6-(ribosylamino)-4-(3H)-pyrimidinone 5'-phosphate + Formate + 2 H+ + Diphosphate | cytosol | 3.5.4.25 | WP_008702023.1 | -
Diaminohydroxyphosphoribosylaminopryrimidine deaminase (25drapp) | 2,5-Diamino-6-(ribosylamino)-4-(3H)-pyrimidinone 5'-phosphate + H+ + H2O -> 5-Amino-6-(5'-phosphoribosylamino)uracil + Ammonium | cytosol | 3.5.4.26 | - | -
5-amino-6-(5-phosphoribosylamino)uracil reductase | 5-Amino-6-(5'-phosphoribosylamino)uracil + H+ + NADPH -> 5-Amino-6-(5'-phosphoribitylamino)uracil + NADP+ | cytosol | 1.1.1.193 | WP_008702027.1 | -
Pyrimidine phosphatase | 5-Amino-6-(5'-phosphoribitylamino)uracil + H2O -> 4-(1-D-Ribitylamino)-5-aminouracil + Phosphate | cytosol | 3.1.3.- | - | -
GTP diphosphokinase | ATP + GTP -> AMP + Guanosine 3'-diphosphate 5'-triphosphate + H+ | cytosol | 2.7.6.5 | WP_005909135.1 or WP_005910680.1 | -
Guanosine 3'-diphosphate 5'-triphosphate 3'-diphosphatase | Guanosine 3'-diphosphate 5'-triphosphate + H2O -> GTP + Diphosphate | cytosol | 3.1.7.2 | - | -
Hydroxyethylthiazole kinase | 4-Methyl-5-(2-hydroxyethyl)-thiazole + ATP -> 4-Methyl-5-(2-phosphoethyl)-thiazole + ADP + H+ | cytosol | 2.7.1.50 | - | -
Hydroxymethylpyrimidine kinase (ATP) | 4-Amino-5-hydroxymethyl-2-methylpyrimidine + ATP -> 4-Amino-2-methyl-5-phosphomethylpyrimidine + ADP + H+ | cytosol | 2.7.1.49 | WP_032843254.1 | -
NAD diphosphatase | H2O + NAD+ -> AMP + 2 H+ + NMN | cytosol | 3.6.1.9 | WP_008702213.1 | -
Nicotinamide-nucleotide adenylyltransferase | ATP + H+ + NMN -> NAD+ + Diphosphate | cytosol | 2.7.7.18 | WP_008700894.1 | -
NAD kinase | ATP + NAD+ -> ADP + H+ + NADP+ | cytosol | 2.7.1.23 | WP_008701389.1 | -
NAD synthase (nh3) | ATP + Deamino-NAD+ + Ammonium -> AMP + H+ + NAD+ + Diphosphate | cytosol | 6.3.1.5 | - | -
Naphthoate synthase | O-Succinylbenzoyl-CoA -> CoA + 1,4-Dihydroxy-2-naphthoate | cytosol | 4.1.3.36 | - | -
Pantothenate kinase | ATP + (R)-Pantothenate -> D-4'-Phosphopantothenate + ADP + H+ | cytosol | 2.7.1.33 | WP_008700334.1 | -
Phosphopantothenate-cysteine ligase | D-4'-Phosphopantothenate + CTP + L-Cysteine -> N-((R)-4-Phosphopantothenoyl)-L-cysteine + CMP + H+ + Diphosphate | cytosol | 6.3.2.5 | WP_008700222.1 | -
Phosphopantothenoylcysteine decarboxylase | N-((R)-4-Phosphopantothenoyl)-L-cysteine + H+ -> CO2 + Pantetheine 4'-phosphate | cytosol | 4.1.1.36 | WP_008700222.1 | -
Pantetheine-phosphate adenylyltransferase | ATP + H+ + Pantetheine 4'-phosphate -> Dephospho-CoA + Diphosphate | cytosol | 2.7.7.3 | WP_008694238.1 | -
Dephospho-CoA kinase | ATP + Dephospho-CoA -> ADP + CoA + H+ | cytosol | 2.7.1.24 | WP_016361442.1 | -
Tyrosine lyase | S-Adenosyl-L-methionine + NADPH + L-Tyrosine -> P-Cresol + 5'-Deoxyadenosine + Dehydroglycine + H+ + L-Methionine + NADP+ | cytosol | 4.1.99.19 | WP_008702808.1 | -
Hypothetical enyme | H2O + Pyridoxamine 5'-phosphate -> Phosphate + Pyridoxamine | cytosol | 3.1.3.74 | WP_008700131.1 or WP_008702561.1 | -
Pyridoxamine kinase | ATP + Pyridoxamine -> ADP + H+ + Pyridoxamine 5'-phosphate | cytosol | 2.7.1.35 | - | -
Pyridoxal kinase | ATP + Pyridoxal -> ADP + H+ + Pyridoxal 5'-phosphate | cytosol | 2.7.1.35 | - | -
Pyridoxal 5-phosphate phosphatase | H2O + Pyridoxal 5'-phosphate -> Phosphate + Pyridoxal | cytosol | 3.1.3.74 | WP_008699993.1 or WP_008700131.1 or WP_008702561.1 | -

Genes: WP_016361324.1, WP_005910472.1, WP_008702833.1, WP_008702829.1, WP_008702831.1, WP_008702799.1, WP_008702027.1, WP_008700443.1, WP_008702648.1, WP_008700344.1, WP_008701090.1, WP_008702288.1, WP_008702023.1, WP_008701524.1, WP_008700423.1, WP_008701962.1, WP_008700031.1, WP_008701682.1, WP_008701071.1, WP_008701968.1, WP_008701668.1, WP_016361442.1, WP_008700037.1, WP_008700174.1, WP_008702096.1, WP_008700218.1, WP_008700228.1, WP_008701118.1, WP_005910680.1, WP_008700715.1, WP_008702121.1, WP_005910247.1, WP_005909135.1, WP_008700713.1, WP_032843254.1, WP_008700131.1, WP_008702561.1, WP_005910263.1, WP_008702739.1, WP_005906443.1, WP_008701174.1, WP_008701932.1, WP_008702213.1, WP_008701389.1, WP_008700894.1, WP_008702664.1, WP_008702377.1, WP_008700334.1, WP_005911100.1, WP_008700222.1, WP_016361376.1, WP_008694238.1, WP_008699993.1, WP_008702666.1, WP_005905385.1, WP_008702025.1, WP_008701119.1, WP_008702797.1, WP_008702811.1, WP_008702808.1, WP_008700033.1, WP_008700711.1